Pathway: Pyrimidine metabolism - Helicobacter pylori PeCan18
KEGG pathway hca00240
Organism: Helicobacter pylori PeCan18 (Prokaryotes > Bacteria > Campylobacterota > Helicobacter)
Genes are placed on KEGG's reference pathway by orthology. The organism may not use every step.
Class: Metabolism > Nucleotide metabolism

## Pyrimidine deoxyribonucleotide biosynthesis, UDP => dTTP (module M00938, complete in this genome)
1) UDP => dUDP. dUDP + Thioredoxin disulfide + H2O <=> Thioredoxin + UDP (R02018, EC 1.17.4.1). Catalysed by ribonucleoside-diphosphate reductase alpha chain: HPPC18_03320; ribonucleoside-diphosphate reductase beta chain: nrdF (HPPC18_05395).
2) dUDP <=> dUTP. ATP + dUDP <=> ADP + dUTP (R02331, EC 2.7.4.6). Catalysed by nucleoside-diphosphate kinase: ndk (HPPC18_00985).
3) dUTP => dUMP. dUTP + H2O <=> dUMP + Diphosphate (R02100, EC 3.6.1.23). Catalysed by dUTP diphosphatase: dut (HPPC18_04255).
4) dUMP => dTMP. 5,10-Methylenetetrahydrofolate + dUMP + NADPH + H+ <=> Tetrahydrofolate + dTMP + NADP+ (R06613, EC 2.1.1.148). Catalysed by thymidylate synthase (FAD): thyX (HPPC18_06950).
5) dTMP => dTDP. ATP + dTMP <=> ADP + dTDP (R02094, EC 2.7.4.9). Catalysed by dTMP kinase: tmk (HPPC18_07225).
6) dTDP <=> dTTP. ATP + dTDP <=> ADP + dTTP (R02093, EC 2.7.4.6). Catalysed by nucleoside-diphosphate kinase: ndk.

## Pyrimidine ribonucleotide biosynthesis, UMP => UDP/UTP,CDP/CTP (module M00052, complete in this genome)
1) UMP <=> UDP. ATP + UMP <=> ADP + UDP (R00158, EC 2.7.4.22). Catalysed by uridylate kinase: pyrH (HPPC18_03845).
2) UDP <=> UTP. ATP + UDP <=> ADP + UTP (R00156, EC 2.7.4.6). Catalysed by nucleoside-diphosphate kinase: ndk.
3) UTP => CTP. ATP + UTP + Ammonia <=> ADP + Orthophosphate + CTP (R00571, EC 6.3.4.2). Catalysed by CTP synthase: pyrG (HPPC18_01720). Alternatively: ATP + UTP + L-Glutamine + H2O <=> ADP + Orthophosphate + CTP + L-Glutamate (R00573, EC 6.3.4.2). Catalysed by CTP synthase: pyrG.
4) CTP <=> CDP. ATP + CDP <=> ADP + CTP (R00570, EC 2.7.4.6). Catalysed by nucleoside-diphosphate kinase: ndk.

## Deoxyribonucleotide biosynthesis, ADP/GDP/CDP/UDP => dATP/dGTP/dCTP/dUTP (module M00053, complete in this genome)
1) ADP => dADP. dADP + Thioredoxin disulfide + H2O <=> Thioredoxin + ADP (R02017, EC 1.17.4.1). Catalysed by ribonucleoside-diphosphate reductase alpha chain: HPPC18_03320; ribonucleoside-diphosphate reductase beta chain: nrdF.
2) dADP => dATP. ATP + dADP <=> ADP + dATP (R01137, EC 2.7.4.6). Catalysed by nucleoside-diphosphate kinase: ndk.
3) New starting compound: GDP => dGDP. dGDP + Thioredoxin disulfide + H2O <=> GDP + Thioredoxin (R02019, EC 1.17.4.1). Catalysed by ribonucleoside-diphosphate reductase alpha chain: HPPC18_03320; ribonucleoside-diphosphate reductase beta chain: nrdF.
4) dGDP => dGTP. ATP + dGDP <=> ADP + dGTP (R01857, EC 2.7.4.6). Catalysed by nucleoside-diphosphate kinase: ndk.
5) New starting compound: CDP => dCDP. dCDP + Thioredoxin disulfide + H2O <=> Thioredoxin + CDP (R02024, EC 1.17.4.1). Catalysed by ribonucleoside-diphosphate reductase alpha chain: HPPC18_03320; ribonucleoside-diphosphate reductase beta chain: nrdF.
6) dCDP <=> dCTP. ATP + dCDP <=> ADP + dCTP (R02326, EC 2.7.4.6). Catalysed by nucleoside-diphosphate kinase: ndk.
7) New starting compound: UDP => dUDP. Reaction R02018 (HPPC18_03320, nrdF), as in step 1 of module M00938.
8) dUDP <=> dUTP. Reaction R02331 (ndk), as in step 2 of module M00938.

## De novo pyrimidine biosynthesis, glutamine (+ PRPP) => UMP (module M00051, partly present)
1) L-Glutamine => Carbamoyl phosphate. 2 ATP + L-Glutamine + HCO3- + H2O <=> 2 ADP + Orthophosphate + L-Glutamate + Carbamoyl phosphate (R00575, EC 6.3.5.5). Catalysed by carbamoyl-phosphate synthase large subunit: carB (HPPC18_04515); carbamoyl-phosphate synthase small subunit: HPPC18_06160.
2) Carbamoyl phosphate => N-Carbamoyl-L-aspartate. Carbamoyl phosphate + L-Aspartate <=> Orthophosphate + N-Carbamoyl-L-aspartate (R01397, EC 2.1.3.2). Catalysed by aspartate carbamoyltransferase catalytic subunit: pyrB (HPPC18_01810).
3) N-Carbamoyl-L-aspartate <=> (S)-Dihydroorotate. (S)-Dihydroorotate + H2O <=> N-Carbamoyl-L-aspartate (R01993, EC 3.5.2.3). Catalysed by dihydroorotase: HPPC18_02790, HPPC18_01330.
4) (S)-Dihydroorotate <=> Orotate. (S)-Dihydroorotate + Quinone <=> Orotate + Hydroquinone (R01868, EC 1.3.5.2). Catalysed by dihydroorotate dehydrogenase: HPPC18_02160.
5) Orotate + 5-Phospho-alpha-D-ribose 1-diphosphate <=> Orotidine 5'-phosphate. Orotidine 5'-phosphate + Diphosphate <=> Orotate + 5-Phospho-alpha-D-ribose 1-diphosphate (R01870, EC 2.4.2.10). Catalysed by orotate phosphoribosyltransferase: pyrE (HPPC18_06275).
6) Orotidine 5'-phosphate => UMP. Orotidine 5'-phosphate <=> UMP + CO2 (R00965, EC 4.1.1.23). Catalysed by orotidine-5'-phosphate decarboxylase: HPPC18_00025.

## Further reactions
- 3-Oxopropanoate => 3-Hydroxypropanoate. 3-Hydroxypropanoate + NADP+ <=> 3-Oxopropanoate + NADPH + H+ (R09289, EC 1.1.1.-). Catalysed by 3-hydroxy acid dehydrogenase / malonic semialdehyde reductase: HPPC18_05435.
- UMP => Uridine. UMP + H2O <=> Uridine + Orthophosphate (R00963, EC 3.1.3.5). Catalysed by 5'/3'-nucleotidase: surE (HPPC18_04570).
- dUMP => dUDP. ATP + dUMP <=> ADP + dUDP (R02098, EC 2.7.4.9). Catalysed by dTMP kinase: tmk.
- dUMP => Deoxyuridine. dUMP + H2O <=> Deoxyuridine + Orthophosphate (R02102, EC 3.1.3.5). Catalysed by 5'/3'-nucleotidase: surE.
- dTMP => Thymidine. dTMP + H2O <=> Thymidine + Orthophosphate (R01569, EC 3.1.3.5). Catalysed by 5'/3'-nucleotidase: surE.
- dTTP => dTMP. dTTP + H2O <=> dTMP + Diphosphate (R11323, EC 3.6.1.-). Catalysed by nucleoside triphosphate pyrophosphatase: HPPC18_06180.
- UTP => UMP. UTP + H2O <=> UMP + Diphosphate (R00662, EC 3.6.1.-). Catalysed by nucleoside triphosphate pyrophosphatase: HPPC18_06180.
- CTP => CMP. CTP + H2O <=> CMP + Diphosphate (R00515, EC 3.6.1.-). Catalysed by nucleoside triphosphate pyrophosphatase: HPPC18_06180.
- CMP => Cytidine. CMP + H2O <=> Cytidine + Orthophosphate (R00511, EC 3.1.3.5). Catalysed by 5'/3'-nucleotidase: surE.
- dCMP => Deoxycytidine. dCMP + H2O <=> Deoxycytidine + Orthophosphate (R01664, EC 3.1.3.5). Catalysed by 5'/3'-nucleotidase: surE.
- 2'-Deoxy-5-hydroxymethylcytidine-5'-diphosphate => 2'-Deoxy-5-hydroxymethylcytidine-5'-triphosphate. 2'-Deoxy-5-hydroxymethylcytidine-5'-diphosphate + ATP <=> 2'-Deoxy-5-hydroxymethylcytidine-5'-triphosphate + ADP (R00139, EC 2.7.4.6). Catalysed by nucleoside-diphosphate kinase: ndk.
- dCTP => dUTP. dCTP + H2O <=> dUTP + Ammonia (R02325, EC 3.5.4.13). Catalysed by dCTP deaminase: dcd (HPPC18_05355).
- 2',3'-Cyclic UMP => 3'-UMP. 2',3'-Cyclic UMP + H2O <=> 3'-UMP (R03538, EC 3.1.4.16). Catalysed by 2',3'-cyclic-nucleotide 2'-phosphodiesterase / 3'-nucleotidase: HPPC18_00540.
- 3'-UMP => Uridine. 3'-UMP + H2O <=> Uridine + Orthophosphate (R01877, EC 3.1.3.6). Catalysed by 2',3'-cyclic-nucleotide 2'-phosphodiesterase / 3'-nucleotidase: HPPC18_00540; 5'/3'-nucleotidase: surE.
- 2',3'-Cyclic CMP => 3'-CMP. 2',3'-Cyclic CMP + H2O <=> 3'-CMP (R03929, EC 3.1.4.16). Catalysed by 2',3'-cyclic-nucleotide 2'-phosphodiesterase / 3'-nucleotidase: HPPC18_00540.
- 3'-CMP => Cytidine. 3'-CMP + H2O <=> Cytidine + Orthophosphate (R02370, EC 3.1.3.6). Catalysed by 2',3'-cyclic-nucleotide 2'-phosphodiesterase / 3'-nucleotidase: HPPC18_00540; 5'/3'-nucleotidase: surE.

## Modules complete in this genome
- Pyrimidine ribonucleotide biosynthesis, UMP => UDP/UTP,CDP/CTP (M00052)
- Deoxyribonucleotide biosynthesis, ADP/GDP/CDP/UDP => dATP/dGTP/dCTP/dUTP (M00053)
- Pyrimidine deoxyribonucleotide biosynthesis, UDP => dTTP (M00938)
